Reactions with no subsystem in Yarrowia lipolytica (part 3 of 5)
Subsystem of v4.1.2 (Halion1/dFBA-Y.lipo), a genome-scale metabolic model of Yarrowia lipolytica. It holds 692 reactions and 184 genes.

251. 3-methylbutanal transport
   3-methylbutanal [cytoplasm] <-> 3-methylbutanal [extracellular]
   Note: Modeling reaction required for intercellular transport, gene unknown

252. 3-methylbutanal transport
   3-methylbutanal [cytoplasm] <-> 3-methylbutanal [mitochondrion]
   Note: Modeling reaction required for intercellular transport, gene unknown

253. 3-octaprenyl-4-hydroxybenzoate transport
   3-hexaprenyl-4-hydroxybenzoic acid [cytoplasm] <-> 3-hexaprenyl-4-hydroxybenzoic acid [mitochondrion]
   Note: Modeling reaction required for intercellular transport, gene unknown

254. 4-hydroxy-2-oxoglutarate transport
   4-hydroxy-2-oxoglutarate [cytoplasm] <-> 4-hydroxy-2-oxoglutarate [mitochondrion]
   Note: Modeling reaction required for intercellular transport, gene unknown

255. 4-hydroxy-2-oxoglutarate transport
   4-hydroxy-2-oxoglutarate [cytoplasm] <-> 4-hydroxy-2-oxoglutarate [peroxisome]
   Note: Modeling reaction required for intercellular transport, gene unknown

256. 4-hydroxybenzoate transport
   4-hydroxybenzoate [cytoplasm] <-> 4-hydroxybenzoate [mitochondrion]
   Note: Modeling reaction required for intercellular transport, gene unknown

257. 7,8-diaminononanoate transport
   7,8-diaminononanoate [extracellular] <-> 7,8-diaminononanoate [cytoplasm]
   Note: Modeling reaction required for intercellular transport, gene unknown

258. acetaldehyde transport
   acetaldehyde [mitochondrion] <-> acetaldehyde [cytoplasm]
   Note: Modeling reaction required for intercellular transport, gene unknown

259. acetaldehyde transport
   acetaldehyde [extracellular] <-> acetaldehyde [cytoplasm]
   Note: Modeling reaction required for intercellular transport, gene unknown

260. acetylcarnitine transport
   O-acetylcarnitine [peroxisome] -> O-acetylcarnitine [cytoplasm]
   Note: Modeling reaction required for intercellular transport, gene unknown

261. ADP transport
   ADP [cytoplasm] <-> ADP [nucleus]
   Note: Modeling reaction required for intercellular transport, gene unknown

262. ADP transport
   ADP [cytoplasm] <-> ADP [endoplasmic reticulum]
   Note: Modeling reaction required for intercellular transport, gene unknown

263. AMP transport
   AMP [nucleus] <-> AMP [cytoplasm]
   Note: Modeling reaction required for intercellular transport, gene unknown

264. ATP diffusion
   ATP [cytoplasm] <-> ATP [nucleus]
   Note: Modeling reaction required for intercellular transport, gene unknown

265. ATP transport
   ATP [cytoplasm] <-> ATP [endoplasmic reticulum]
   Note: Modeling reaction required for intercellular transport, gene unknown

266. bicarbonate formation
   CO2 + H2O <-> H+ + bicarbonate  (mitochondrion)
   Note: Manual curation

267. bicarbonate formation
   H2O + CO2 <-> H+ + bicarbonate  (nucleus)
   Note: Manual curation

268. bicarbonate transport
   bicarbonate [cytoplasm] <-> bicarbonate [nucleus]
   Note: Modeling reaction required for intercellular transport, gene unknown

269. bicarbonate formation
   CO2 + H2O <-> bicarbonate + H+  (cytoplasm)
   Note: Manual curation

270. bicarbonate formation
   H2O + CO2 <-> H+ + bicarbonate  (extracellular)
   Note: Manual curation

271. ceramide transport
   ceramide-1 (C24) [Golgi] <-> ceramide-1 (C24) [endoplasmic reticulum]
   Note: Modeling reaction required for intercellular transport, gene unknown

272. ceramide-1 hydroxylase (24C), EC 1.-.-.-
   ceramide-1 (C24) + H+ + NADPH + oxygen -> ceramide-2' (C24) + H2O + NADP(+)  (endoplasmic reticulum)
   Genes: YALI0F12749g
   Evidence: PMID 18296751, 9368039
   Note: Reaction included due to orthology and bidirectional BLAST with S. cerevisiae gene, added by getModelFromHomology

273. ceramide-2' (sphinganine:n-C24:0OH) transport
   ceramide-2' (C24) [endoplasmic reticulum] <-> ceramide-2' (C24) [Golgi]
   Evidence: PMID 12484746
   Note: Modeling reaction required for intercellular transport, gene unknown

274. NADP(+) transport
   NADP(+) [cytoplasm] <-> NADP(+) [endoplasmic reticulum]
   Note: Modeling reaction required for intercellular transport, gene unknown

275. ceramide transport
   ceramide-2 (C24) [Golgi] <-> ceramide-2 (C24) [endoplasmic reticulum]
   Note: Modeling reaction required for intercellular transport, gene unknown

276. ceramide-3 synthase (24C), EC 1.-.-.-
   ceramide-2 (C24) + H+ + NADPH + oxygen -> ceramide-3 (C24) + H2O + NADP(+)  (endoplasmic reticulum)
   Genes: YALI0F12749g
   Evidence: PMID 18296751, 9368039
   Note: Reaction included due to orthology and bidirectional BLAST with S. cerevisiae gene, added by getModelFromHomology

277. ceramide-4 synthase (24C), EC 1.-.-.-
   ceramide-3 (C24) + H+ + NADPH + oxygen -> ceramide-4 (C24) + H2O + NADP(+)  (endoplasmic reticulum)
   Genes: YALI0F12749g
   Evidence: PMID 18296751, 9368039
   Note: Reaction included due to orthology and bidirectional BLAST with S. cerevisiae gene, added by getModelFromHomology

278. ceramide transport
   ceramide-4 (C24) [Golgi] <-> ceramide-4 (C24) [endoplasmic reticulum]
   Note: Modeling reaction required for intercellular transport, gene unknown

279. ceramide-3 (Phytosphingosine:n-C24:0OH) transport
   ceramide-3 (C24) [endoplasmic reticulum] <-> ceramide-3 (C24) [Golgi]
   Evidence: PMID 12484746
   Note: Modeling reaction required for intercellular transport, gene unknown

280. ceramide transport
   ceramide-1 (C26) [Golgi] <-> ceramide-1 (C26) [endoplasmic reticulum]
   Note: Modeling reaction required for intercellular transport, gene unknown

281. ceramide-1 hydroxylase (26C), EC 1.-.-.-
   ceramide-1 (C26) + H+ + NADPH + oxygen -> ceramide-2' (C26) + H2O + NADP(+)  (endoplasmic reticulum)
   Genes: YALI0F12749g
   Evidence: PMID 18296751, 9368039
   Note: Reaction included due to orthology and bidirectional BLAST with S. cerevisiae gene, added by getModelFromHomology

282. ceramide-2' (sphinganine:n-C26:0OH) transport
   ceramide-2' (C26) [endoplasmic reticulum] <-> ceramide-2' (C26) [Golgi]
   Evidence: PMID 12484746
   Note: Modeling reaction required for intercellular transport, gene unknown

283. ceramide transport
   ceramide-2 (C26) [Golgi] <-> ceramide-2 (C26) [endoplasmic reticulum]
   Note: Modeling reaction required for intercellular transport, gene unknown

284. ceramide-3 synthase (26C), EC 1.-.-.-
   ceramide-2 (C26) + H+ + NADPH + oxygen -> ceramide-3 (C26) + H2O + NADP(+)  (endoplasmic reticulum)
   Genes: YALI0F12749g
   Evidence: PMID 18296751, 9368039
   Note: Reaction included due to orthology and bidirectional BLAST with S. cerevisiae gene, added by getModelFromHomology

285. ceramide-4 synthase (26C), EC 1.-.-.-
   ceramide-3 (C26) + H+ + NADPH + oxygen -> ceramide-4 (C26) + H2O + NADP(+)  (endoplasmic reticulum)
   Genes: YALI0F12749g
   Evidence: PMID 18296751, 9368039
   Note: Reaction included due to orthology and bidirectional BLAST with S. cerevisiae gene, added by getModelFromHomology

286. ceramide transport
   ceramide-4 (C26) [Golgi] <-> ceramide-4 (C26) [endoplasmic reticulum]
   Note: Modeling reaction required for intercellular transport, gene unknown

287. ceramide-3 (Phytosphingosine:n-C26:0OH) transport
   ceramide-3 (C26) [endoplasmic reticulum] <-> ceramide-3 (C26) [Golgi]
   Evidence: PMID 12484746
   Note: Modeling reaction required for intercellular transport, gene unknown

288. citrate transport
   citrate [extracellular] <-> citrate [cytoplasm]
   Note: Modeling reaction required for intercellular transport, gene unknown

289. AKG transporter, mitochonrial
   2-oxoglutarate [cytoplasm] + citrate [mitochondrion] <-> 2-oxoglutarate [mitochondrion] + citrate [cytoplasm]
   Genes: YALI0B10736g
   Evidence: PMID 20371607
   Note: Reaction included due to orthology and bidirectional BLAST with S. cerevisiae gene, added by getModelFromHomology

290. 2-oxoadipate and 2-oxoglutarate transport
   2-oxoadipic acid [mitochondrion] + 2-oxoglutarate [cytoplasm] <-> 2-oxoadipic acid [cytoplasm] + 2-oxoglutarate [mitochondrion]
   Genes: YALI0D02629g
   Evidence: PMID 16844075, 11013234
   Note: Reaction included due to orthology and bidirectional BLAST with S. cerevisiae gene, added by getModelFromHomology

291. oxoglutarate/malate exchange
   (S)-malate [cytoplasm] + 2-oxoglutarate [mitochondrion] -> (S)-malate [mitochondrion] + 2-oxoglutarate [cytoplasm]
   Genes: YALI0D02629g
   Evidence: PMID 16844075
   Note: Reaction included due to orthology and bidirectional BLAST with S. cerevisiae gene, added by getModelFromHomology

292. citrate transport
   (S)-malate [mitochondrion] + citrate [cytoplasm] <-> (S)-malate [cytoplasm] + citrate [mitochondrion]
   Genes: YALI0F26323g
   Note: Reaction included due to orthology and bidirectional BLAST with S. cerevisiae gene, added by getModelFromHomology

293. malate transport
   (S)-malate [cytoplasm] + phosphate [mitochondrion] -> (S)-malate [mitochondrion] + phosphate [cytoplasm]
   Genes: YALI0B03344g
   Note: Reaction included due to orthology and bidirectional BLAST with S. cerevisiae gene, added by getModelFromHomology

294. alpha-ketoglutarate/malate transporter
   2-oxoglutarate [cytoplasm] + (S)-malate [extracellular] <-> (S)-malate [cytoplasm] + 2-oxoglutarate [extracellular]
   Note: Modeling reaction required for intercellular transport, gene unknown

295. L-malate transport
   (S)-malate [extracellular] <-> (S)-malate [cytoplasm]
   Genes: YALI0E32901g or YALI0C15488g
   Note: Modeling reaction required for intercellular transport, gene unknown

296. malate/oxaloacetate shuttle
   (S)-malate [peroxisome] + oxaloacetate [cytoplasm] <-> (S)-malate [cytoplasm] + oxaloacetate [peroxisome]
   Note: Modeling reaction required for intercellular transport, gene unknown

297. 2-oxoglutarate transport
   2-oxoglutarate [extracellular] <-> 2-oxoglutarate [cytoplasm]
   Note: Modeling reaction required for intercellular transport, gene unknown

298. taurine dioxygenase, EC 1.14.11.-
   2-oxoglutarate + oxygen + taurine -> aminoacetaldehyde + CO2 + H+ + succinate + sulphite  (cytoplasm)
   Genes: YALI0F22825g
   Evidence: PMID 10482536
   Note: Reaction included due to orthology and bidirectional BLAST with S. cerevisiae gene, added by getModelFromHomology

299. succinate transport
   phosphate [mitochondrion] + succinate [cytoplasm] -> phosphate [cytoplasm] + succinate [mitochondrion]
   Genes: YALI0C15488g
   Note: Reaction included due to orthology and bidirectional BLAST with S. cerevisiae gene, added by getModelFromHomology

300. succinate-fumarate transport
   fumarate [mitochondrion] + succinate [cytoplasm] -> fumarate [cytoplasm] + succinate [mitochondrion]
   Genes: YALI0E34672g
   Evidence: PMID 9395087
   Note: Reaction included due to orthology and bidirectional BLAST with S. cerevisiae gene, added by getModelFromHomology

301. formate transport
   fumarate [extracellular] <-> fumarate [cytoplasm]
   Note: Modeling reaction required for intercellular transport, gene unknown

302. succinate transport
   succinate [extracellular] <-> succinate [cytoplasm]
   Genes: YALI0C15488g
   Note: Modeling reaction required for intercellular transport, gene unknown

303. sulfite transport
   sulphite [cytoplasm] -> sulphite [extracellular]
   Genes: YALI0E24167g
   Evidence: PMID 10870099
   Note: Reaction included due to orthology with S. cerevisiae gene, added by getModelFromHomology

304. 2-oxoglutarate transport
   2-oxoglutarate [cytoplasm] <-> 2-oxoglutarate [nucleus]
   Note: Modeling reaction required for intercellular transport, gene unknown

305. AKG transporter, peroxisome
   2-oxoglutarate [cytoplasm] <-> 2-oxoglutarate [peroxisome]
   Note: Modeling reaction required for intercellular transport, gene unknown

306. citrate transport
   citrate [cytoplasm] + phosphoenolpyruvate [mitochondrion] <-> citrate [mitochondrion] + phosphoenolpyruvate [cytoplasm]
   Genes: YALI0F26323g
   Note: Reaction included due to orthology and bidirectional BLAST with S. cerevisiae gene, added by getModelFromHomology

307. citrate transport
   citrate [cytoplasm] + isocitrate [mitochondrion] <-> citrate [mitochondrion] + isocitrate [cytoplasm]
   Genes: YALI0F26323g
   Note: Reaction included due to orthology and bidirectional BLAST with S. cerevisiae gene, added by getModelFromHomology

308. CO2 transport
   CO2 [cytoplasm] <-> CO2 [endoplasmic reticulum]
   Note: Modeling reaction required for intercellular transport, gene unknown

309. CO2 transport
   CO2 [nucleus] <-> CO2 [cytoplasm]
   Note: Modeling reaction required for intercellular transport, gene unknown

310. CO2 transport
   CO2 [cytoplasm] <-> CO2 [peroxisome]
   Note: Modeling reaction required for intercellular transport, gene unknown

311. CO2 transport
   CO2 [cytoplasm] <-> CO2 [mitochondrion]
   Note: Modeling reaction required for intercellular transport, gene unknown

312. CO2 transport
   CO2 [cytoplasm] <-> CO2 [extracellular]
   Note: Modeling reaction required for intercellular transport, gene unknown

313. coenzyme A transport
   CoA [cytoplasm] <-> CoA [endoplasmic reticulum]
   Note: Modeling reaction required for intercellular transport, gene unknown

314. coenzyme A transport
   CoA [cytoplasm] <-> CoA [nucleus]
   Note: Modeling reaction required for intercellular transport, gene unknown

315. coenzyme A transport
   CoA [peroxisome] <-> CoA [cytoplasm]
   Note: Modeling reaction required for intercellular transport, gene unknown

316. cytidylate kinase (CMP)
   ATP + CMP -> ADP + CDP  (cytoplasm)
   Genes: YALI0F09339g
   Note: Reaction included due to orthology with S. cerevisiae gene

317. CDP transport
   CDP [cytoplasm] <-> CDP [nucleus]
   Note: Modeling reaction required for intercellular transport, gene unknown

318. CDP transport, cytoplasm-ER membrane
   CDP [cytoplasm] <-> CDP [endoplasmic reticulum membrane]
   Note: Modeling reaction required for intercellular transport, gene unknown

319. cytidylate kinase (dCMP)
   ATP + dCMP <-> ADP + dCDP  (cytoplasm)
   Genes: YALI0F09339g
   Note: Reaction included due to orthology with S. cerevisiae gene

320. dCDP transport
   dCDP [cytoplasm] <-> dCDP [nucleus]
   Note: Modeling reaction required for intercellular transport, gene unknown

321. D-arabinose transport
   D-arabinose [extracellular] <-> D-arabinose [cytoplasm]
   Note: Modeling reaction required for intercellular transport, gene unknown

322. D-arabinose 1-dehydrogenase (NAD), EC 1.1.1.116
   D-arabinose + NAD -> D-arabinono-1,4-lactone + H+ + NADH  (cytoplasm)
   Genes: YALI0F30811g
   Evidence: PMID 17097644
   KEGG R01574
   Note: Reaction included due to orthology and bidirectional BLAST with S. cerevisiae gene, added by getModelFromHomology

323. D-arabinono-1,4-lactone oxidase, EC 1.1.3.37
   D-arabinono-1,4-lactone + oxygen <-> dehydro-D-arabinono-1,4-lactone + hydrogen peroxide  (cytoplasm)
   Genes: YALI0A21263g
   Evidence: PMID 10508108
   KEGG R02715
   Note: Reaction included due to orthology and bidirectional BLAST with S. cerevisiae gene, added by getModelFromHomology

324. D-arabinose 1-dehydrogenase (NADP), EC 1.1.1.117
   D-arabinose + NADP(+) -> D-arabinono-1,4-lactone + H+ + NADPH  (cytoplasm)
   Genes: YALI0A15906g or YALI0B07117g or YALI0B21780g or YALI0C09119g or YALI0C13508g or YALI0D04092g or YALI0E18348g or YALI0F06974g
   KEGG R01575

325. D-erythrose 4-phosphate transport
   D-erythrose 4-phosphate [cytoplasm] <-> D-erythrose 4-phosphate [mitochondrion]
   Note: Modeling reaction required for intercellular transport, gene unknown

326. D-sorbitol transport
   D-glucitol [extracellular] <-> D-glucitol [cytoplasm]
   Note: Modeling reaction required for intercellular transport, gene unknown

327. D-xylose transport
   D-xylose [extracellular] <-> D-xylose [cytoplasm]
   Note: Modeling reaction required for intercellular transport, gene unknown

328. deamino-NAD+ diffusion
   deamido-NAD(+) [cytoplasm] <-> deamido-NAD(+) [nucleus]
   Note: Modeling reaction required for intercellular transport, gene unknown

329. deoxycytidine transport
   deoxycytidine [extracellular] -> deoxycytidine [cytoplasm]
   Note: Modeling reaction required for intercellular transport, gene unknown

330. deoxyuridine transport
   2'-deoxyuridine [extracellular] -> 2'-deoxyuridine [cytoplasm]
   Note: Modeling reaction required for intercellular transport, gene unknown

331. dGDP transport
   dGDP [cytoplasm] <-> dGDP [nucleus]
   Note: Modeling reaction required for intercellular transport, gene unknown

332. dihydrofolate transport
   dihydrofolic acid [cytoplasm] <-> dihydrofolic acid [mitochondrion]
   Note: Modeling reaction required for intercellular transport, gene unknown

333. dihydropteroate transport
   7,8-dihydropteroate [cytoplasm] <-> 7,8-dihydropteroate [mitochondrion]
   Note: Modeling reaction required for intercellular transport, gene unknown

334. dihydroxyacetone phosphate transport
   dihydroxyacetone phosphate [mitochondrion] <-> dihydroxyacetone phosphate [cytoplasm]
   Evidence: PMID 22672422
   Note: Modeling reaction required for intercellular transport, gene unknown

335. dihydroxyacetone phosphate transport, cytoplasm-ER membrane
   dihydroxyacetone phosphate [cytoplasm] <-> dihydroxyacetone phosphate [endoplasmic reticulum membrane]
   Note: Modeling reaction required for intercellular transport, gene unknown

336. dihydroxyacetone phosphate transport, cytoplasm-lipid particle
   dihydroxyacetone phosphate [cytoplasm] <-> dihydroxyacetone phosphate [lipid particle]
   Note: Modeling reaction required for intercellular transport, gene unknown

337. diphosphate transport
   diphosphate [cytoplasm] <-> diphosphate [peroxisome]
   Note: Modeling reaction required for intercellular transport, gene unknown

338. dolichol phosphate transport
   dolichyl phosphate [cytoplasm] <-> dolichyl phosphate [endoplasmic reticulum]
   Note: Modeling reaction required for intercellular transport, gene unknown

339. dUDP diffusion
   dUDP [cytoplasm] <-> dUDP [nucleus]
   Note: Modeling reaction required for intercellular transport, gene unknown

340. dUMP transport
   dUMP [cytoplasm] <-> dUMP [nucleus]
   Note: Modeling reaction required for intercellular transport, gene unknown

341. farnesyl diphosphate transport
   farnesyl diphosphate [cytoplasm] <-> farnesyl diphosphate [mitochondrion]
   Note: Modeling reaction required for intercellular transport, gene unknown

342. myristate (n-C14:0) transport
   myristate [extracellular] <-> myristate [cytoplasm]
   Note: Modeling reaction required for intercellular transport, gene unknown

343. fatty acid transport
   myristate [cytoplasm] <-> myristate [peroxisome]
   Note: Modeling reaction required for intercellular transport, gene unknown

344. Fatty acid pool
   0.199 linoleate + 0.003 laurate + 0.002 myristate + 0.19 palmitate + 0.042 stearate + 0.515 oleate <-> 0.951 fatty-acid  (peroxisome)

345. myristate transport, cytoplasm-ER membrane
   myristate [cytoplasm] <-> myristate [endoplasmic reticulum membrane]
   Note: Modeling reaction required for intercellular transport, gene unknown

346. myristate transport, ER membrane-lipid particle
   myristate [endoplasmic reticulum membrane] <-> myristate [lipid particle]
   Note: Modeling reaction required for intercellular transport, gene unknown

347. Fatty acid pool
   0.199 linoleate + 0.003 laurate + 0.002 myristate + 0.19 palmitate + 0.042 stearate + 0.515 oleate <-> 0.951 fatty-acid  (cytoplasm)

348. formate transport
   formate [mitochondrion] -> formate [cytoplasm]
   Note: Modeling reaction required for intercellular transport, gene unknown

349. formate transport
   formate [extracellular] <-> formate [cytoplasm]
   Note: Modeling reaction required for intercellular transport, gene unknown

350. fumarate(2-) exchange
   fumarate ->  (extracellular)
   Genes: YALI0E32901g or YALI0C15488g
   Note: Modeling reaction

351. GDP transport
   GDP [Golgi] <-> GDP [cytoplasm]
   Note: Modeling reaction required for intercellular transport, gene unknown

352. GDP transport
   GDP [cytoplasm] <-> GDP [nucleus]
   Note: Modeling reaction required for intercellular transport, gene unknown

353. glucose transport, vacuolar
   D-glucose [cytoplasm] <-> D-glucose [vacuole]
   Note: Modeling reaction required for intercellular transport, gene unknown

354. glycerol-3-phosphate shuttle
   glycerol 3-phosphate [cytoplasm] <-> glycerol 3-phosphate [mitochondrion]
   Evidence: PMID 22672422
   Note: Modeling reaction required for intercellular transport, gene unknown

355. glycerol 3-phosphate transport, mitochondrion-mitochondrial membrane
   glycerol 3-phosphate [mitochondrion] <-> glycerol 3-phosphate [mitochondrial membrane]
   Note: Modeling reaction required for intercellular transport, gene unknown

356. glycoaldehyde transport
   glycolaldehyde [extracellular] <-> glycolaldehyde [cytoplasm]
   Note: Modeling reaction required for intercellular transport, gene unknown

357. glycoaldehyde transport
   glycolaldehyde [cytoplasm] <-> glycolaldehyde [mitochondrion]
   Note: Modeling reaction required for intercellular transport, gene unknown

358. glyoxylate transport
   glyoxylate [cytoplasm] <-> glyoxylate [extracellular]
   Note: Modeling reaction required for intercellular transport, gene unknown

359. glyoxylate transport
   glyoxylate [cytoplasm] <-> glyoxylate [peroxisome]
   Note: Modeling reaction required for intercellular transport, gene unknown

360. guanosine transport
   guanosine [extracellular] -> guanosine [cytoplasm]
   Note: Modeling reaction required for intercellular transport, gene unknown

361. H+ diffusion
   H+ [extracellular] -> H+ [cytoplasm]
   Note: Modeling reaction required for intercellular transport, gene unknown

362. H+ diffusion
   H+ [cytoplasm] <-> H+ [endoplasmic reticulum]
   Note: Modeling reaction required for intercellular transport, gene unknown

363. H+ diffusion
   H+ [cytoplasm] <-> H+ [Golgi]
   Note: Modeling reaction required for intercellular transport, gene unknown

364. H+ diffusion
   H+ [cytoplasm] <-> H+ [lipid particle]
   Note: Modeling reaction required for intercellular transport, gene unknown

365. H+ diffusion
   H+ [cytoplasm] <-> H+ [nucleus]
   Note: Modeling reaction required for intercellular transport, gene unknown

366. H+ diffusion
   H+ [cytoplasm] <-> H+ [peroxisome]
   Note: Modeling reaction required for intercellular transport, gene unknown

367. H+ diffusion
   H+ [cytoplasm] <-> H+ [vacuole]
   Note: Modeling reaction required for intercellular transport, gene unknown

368. hexadecanoate (n-C16:0) transport
   palmitate [extracellular] <-> palmitate [cytoplasm]
   Note: Modeling reaction required for intercellular transport, gene unknown

369. fatty acid transport
   palmitate [cytoplasm] <-> palmitate [peroxisome]
   Note: Modeling reaction required for intercellular transport, gene unknown

370. palmitate transport, cytoplasm-ER membrane
   palmitate [cytoplasm] <-> palmitate [endoplasmic reticulum membrane]
   Note: Modeling reaction required for intercellular transport, gene unknown

371. hexadecanoate (n-C16:0) transport, cytoplasm-lipid particle
   palmitate [cytoplasm] <-> palmitate [lipid particle]
   Note: Modeling reaction required for intercellular transport, gene unknown

372. Even Chain Fatty acid pool
   0.199 linoleate + 0.003 laurate + 0.19 palmitate + 0.19 palmitoleate + 0.042 stearate + 0.515 oleate <-> 0.951 even chain fatty-acid  (lipid particle)

373. palmitate transport, cell envelope-cytoplasm
   palmitate [cell envelope] <-> palmitate [cytoplasm]
   Note: Modeling reaction required for intercellular transport, gene unknown

374. palmitate transport, mitochondrial membrane-cytoplasm
   palmitate [mitochondrial membrane] <-> palmitate [cytoplasm]
   Note: Modeling reaction required for intercellular transport, gene unknown

375. hexadecenoate (n-C16:1) transport
   palmitoleate [extracellular] <-> palmitoleate [cytoplasm]
   Note: Modeling reaction required for intercellular transport, gene unknown

376. fatty acid transport
   palmitoleate [cytoplasm] <-> palmitoleate [peroxisome]
   Note: Modeling reaction required for intercellular transport, gene unknown

377. palmitoleate transport, cytoplasm-ER membrane
   palmitoleate [cytoplasm] <-> palmitoleate [endoplasmic reticulum membrane]
   Note: Modeling reaction required for intercellular transport, gene unknown

378. hexadecenoate (n-C16:1) transport, cytoplasm-lipid particle
   palmitoleate [cytoplasm] <-> palmitoleate [lipid particle]
   Note: Modeling reaction required for intercellular transport, gene unknown

379. palmitoleate transport, cell envelope-cytoplasm
   palmitoleate [cell envelope] <-> palmitoleate [cytoplasm]
   Note: Modeling reaction required for intercellular transport, gene unknown

380. hydrogen peroxide transport
   hydrogen peroxide [cytoplasm] <-> hydrogen peroxide [nucleus]
   Note: Modeling reaction required for intercellular transport, gene unknown

381. hydroxymethylglutaryl-CoA transport
   3-hydroxy-3-methylglutaryl-CoA [cytoplasm] <-> 3-hydroxy-3-methylglutaryl-CoA [mitochondrion]
   Note: Modeling reaction required for intercellular transport, gene unknown

382. hypoxanthine transport
   hypoxanthine [extracellular] <-> hypoxanthine [cytoplasm]
   Note: Modeling reaction required for intercellular transport, gene unknown

383. indole-3-acetaldehyde transport
   indol-3-ylacetaldehyde [cytoplasm] <-> indol-3-ylacetaldehyde [mitochondrion]
   Note: Modeling reaction required for intercellular transport, gene unknown

384. indole-3-acetaldehyde transport
   indol-3-ylacetaldehyde [cytoplasm] <-> indol-3-ylacetaldehyde [extracellular]
   Note: Modeling reaction required for intercellular transport, gene unknown

385. indole-3-acetate transport
   indole-3-acetate [cytoplasm] <-> indole-3-acetate [mitochondrion]
   Note: Modeling reaction required for intercellular transport, gene unknown

386. inosine transport
   inosine [extracellular] -> inosine [cytoplasm]
   Note: Modeling reaction required for intercellular transport, gene unknown

387. IPC transport
   inositol-P-ceramide A (C24) [Golgi] <-> inositol-P-ceramide A (C24) [endoplasmic reticulum]
   Note: Modeling reaction required for intercellular transport, gene unknown

388. IPC transport
   inositol-P-ceramide B (C24) [Golgi] <-> inositol-P-ceramide B (C24) [endoplasmic reticulum]
   Note: Modeling reaction required for intercellular transport, gene unknown

389. IPC transport
   inositol-P-ceramide B' (C24) [Golgi] <-> inositol-P-ceramide B' (C24) [endoplasmic reticulum]
   Note: Modeling reaction required for intercellular transport, gene unknown

390. IPC transport
   inositol-P-ceramide C (C24) [Golgi] <-> inositol-P-ceramide C (C24) [endoplasmic reticulum]
   Note: Modeling reaction required for intercellular transport, gene unknown

391. IPC transport
   inositol-P-ceramide D (C24) [Golgi] <-> inositol-P-ceramide D (C24) [endoplasmic reticulum]
   Note: Modeling reaction required for intercellular transport, gene unknown

392. IPC transport
   inositol-P-ceramide A (C26) [Golgi] <-> inositol-P-ceramide A (C26) [endoplasmic reticulum]
   Note: Modeling reaction required for intercellular transport, gene unknown

393. IPC transport
   inositol-P-ceramide B (C26) [Golgi] <-> inositol-P-ceramide B (C26) [endoplasmic reticulum]
   Note: Modeling reaction required for intercellular transport, gene unknown

394. IPC transport
   inositol-P-ceramide B' (C26) [Golgi] <-> inositol-P-ceramide B' (C26) [endoplasmic reticulum]
   Note: Modeling reaction required for intercellular transport, gene unknown

395. IPC transport
   inositol-P-ceramide C (C26) [Golgi] <-> inositol-P-ceramide C (C26) [endoplasmic reticulum]
   Note: Modeling reaction required for intercellular transport, gene unknown

396. IPC transport
   inositol-P-ceramide D (C26) [Golgi] <-> inositol-P-ceramide D (C26) [endoplasmic reticulum]
   Note: Modeling reaction required for intercellular transport, gene unknown

397. L-alanine transport
   L-alanine [mitochondrion] -> L-alanine [cytoplasm]
   Note: Modeling reaction required for intercellular transport, gene unknown

398. L-arabinitol transport
   L-arabinitol [extracellular] <-> L-arabinitol [cytoplasm]
   Note: Modeling reaction required for intercellular transport, gene unknown

399. L-arabinoase transport
   L-arabinose [extracellular] <-> L-arabinose [cytoplasm]
   Note: Modeling reaction required for intercellular transport, gene unknown

400. L-carnitine transport
   (R)-carnitine [mitochondrion] -> (R)-carnitine [cytoplasm]
   Note: Modeling reaction required for intercellular transport, gene unknown

401. L-erythro-4-hydroxyglutamate transport
   erythro-4-hydroxy-L-glutamic acid [cytoplasm] <-> erythro-4-hydroxy-L-glutamic acid [mitochondrion]
   Note: Modeling reaction required for intercellular transport, gene unknown

402. L-erythro-4-hydroxyglutamate transport
   erythro-4-hydroxy-L-glutamic acid [cytoplasm] <-> erythro-4-hydroxy-L-glutamic acid [peroxisome]
   Note: Modeling reaction required for intercellular transport, gene unknown

403. L-glutamate 5-semialdehyde dehydratase
   L-glutamic 5-semialdehyde <-> 1-pyrroline-5-carboxylate + H+ + H2O  (cytoplasm)
   Note: Identified by MENECO to produce biomass components

404. L-homoserine transport
   L-homoserine [extracellular] <-> L-homoserine [cytoplasm]
   Note: Modeling reaction required for intercellular transport, gene unknown

405. L-isoleucine transport
   L-isoleucine [mitochondrion] -> L-isoleucine [cytoplasm]
   Note: Modeling reaction required for intercellular transport, gene unknown

406. L-sorbitol transport
   L-glucitol [extracellular] <-> L-glucitol [cytoplasm]
   Note: Modeling reaction required for intercellular transport, gene unknown

407. L-sorbose transport
   L-sorbose [extracellular] <-> L-sorbose [cytoplasm]
   Note: Modeling reaction required for intercellular transport, gene unknown

408. M(IP)2C transport
   inositol phosphomannosylinositol phosphoceramide A (C24) [Golgi] <-> inositol phosphomannosylinositol phosphoceramide A (C24) [endoplasmic reticulum]
   Note: Modeling reaction required for intercellular transport, gene unknown

409. M(IP)2C transport
   inositol phosphomannosylinositol phosphoceramide B (C24) [Golgi] <-> inositol phosphomannosylinositol phosphoceramide B (C24) [endoplasmic reticulum]
   Note: Modeling reaction required for intercellular transport, gene unknown

410. M(IP)2C transport
   inositol phosphomannosylinositol phosphoceramide B' (C24) [Golgi] <-> inositol phosphomannosylinositol phosphoceramide B' (C24) [endoplasmic reticulum]
   Note: Modeling reaction required for intercellular transport, gene unknown

411. M(IP)2C transport
   inositol phosphomannosylinositol phosphoceramide C (C24) [Golgi] <-> inositol phosphomannosylinositol phosphoceramide C (C24) [endoplasmic reticulum]
   Note: Modeling reaction required for intercellular transport, gene unknown